Histidine metabolism in Lactobacillus kalixensis DSM 16043
Subsystem of Lactobacillus kalixensis DSM 16043 (Tjmoutinho/Lactobacillus), a genome-scale metabolic model of Lactobacillus kalixensis DSM 16043. It holds 3 reactions and 3 genes.
The model file names no subsystems; reactions are grouped by the subsystem or pathway that their identifiers have in BiGG, VMH, KEGG or MetaCyc, so a group may be only a fragment of its pathway.

1. N-Formimino-L-glutamate formiminohydrolase, EC 3.5.3.8
   L-Glutamate + Formamide => H2O + N-Formimino-L-glutamate  (cytosol)
   Genes: 1423763_._3_._peg_._1796

2. 5-Formiminotetrahydrofolate:L-glutamate N-formiminotransferase, EC 2.1.2.5
   L-Glutamate + 5-Formiminotetrahydrofolate <=> Tetrahydrofolate + N-Formimino-L-glutamate  (cytosol)
   Genes: 1423763_._3_._peg_._571

3. L-histidine carboxy-lyase (histamine-forming), EC 4.1.1.22, 4.1.1.28
   H+ + L-Histidine <=> CO2 + Histamine  (cytosol)
   Genes: 1423763_._3_._peg_._70

Genes: 1423763_._3_._peg_._1796, 1423763_._3_._peg_._70, 1423763_._3_._peg_._571